AGORA2 Bacillus atrophaeus UCMB 5137: Nucleotide salvage pathway
Organism: Bacillus atrophaeus UCMB 5137
3 reactions and 5 genes.

1. Adenine Phosphoribosyltransferase (ADPT), EC 2.4.2.7, 2.4.2.8
   Adenine + 5-Phospho-alpha-D-ribose 1-diphosphate -> AMP + Diphosphate  (cytosol)
   Genes: D068_RS13875 or AAHT65_RS20765

2. Guanine Phosphoribosyltransferase (GUAPRT), EC 2.4.2.22, 2.4.2.7, 2.4.2.8
   Guanine + 5-Phospho-alpha-D-ribose 1-diphosphate -> GMP + Diphosphate  (cytosol)

3. uracil phosphoribosyltransferase (UPPRT), EC 2.4.2.9
   5-Phospho-alpha-D-ribose 1-diphosphate + uracil -> Diphosphate + UMP  (cytosol)
   Genes: D068_RS05960 and (D068_RS17275 or upp or D068_RS05960)

Genes: D068_RS13875, AAHT65_RS20765, D068_RS05960, D068_RS17275, upp